180311.0 (lanl/friendlyNets): Arginine and proline metabolism
Organism: Hespellia stercorisuis
15 reactions and 12 genes.
The model file names no subsystems; reactions are grouped by the subsystem or pathway that their identifiers have in BiGG, VMH, KEGG or MetaCyc, so a group may be only a fragment of its pathway.

1. N2-Acetyl-L-ornithine:2-oxoglutarate aminotransferase (rxn01637_c0), EC 2.6.1.11
   2-Oxoglutarate + N-Acetylornithine ⇌ 2-Acetamido-5-oxopentanoate + L-Glutamate  (cytosol)
   Genes: SHJ85370.1

2. ATP:L-glutamate 5-phosphotransferase (rxn00179_c0), EC 2.7.2.11
   L-Glutamate + ATP → L-Glutamyl 5-phosphate + ADP  (cytosol)
   Genes: SHJ85209.1

3. L-glutamate-5-semialdehyde:NADP+ 5-oxidoreductase (phosphorylating) (rxn02373_c0), EC 1.2.1.41
   NADPH + H+ + L-Glutamyl 5-phosphate → L-Glutamate5-semialdehyde + NADP + Phosphate  (cytosol)
   Genes: SHJ85235.1

4. L-glutamate 5-semialdehyde dehydratase (spontaneous) (rxn02374_c0)
   L-Glutamate5-semialdehyde → H2O + H+ + 1-Pyrroline-5-carboxylate  (cytosol)

5. L-Proline:NADP+ 5-oxidoreductase (rxn00931_c0), EC 1.5.1.2
   NADP + L-Proline ⇌ 1-Pyrroline-5-carboxylate + NADPH + 2 H+  (cytosol)
   Genes: SHJ50025.1

6. L-Proline:NAD+ 5-oxidoreductase (rxn00929_c0), EC 1.5.1.2
   NAD + L-Proline ⇌ NADH + 2 H+ + 1-Pyrroline-5-carboxylate  (cytosol)
   Genes: SHJ50025.1

7. Acetyl-CoA:L-glutamate N-acetyltransferase (rxn00192_c0), EC 2.3.1.1
   Acetyl-CoA + L-Glutamate → N-Acetyl-L-glutamate + CoA + H+  (cytosol)
   Genes: SHJ85322.1 or SHJ89738.1 or SHK89507.1

8. N2-Acetyl-L-ornithine:L-glutamate N-acetyltransferase (rxn01636_c0), EC 2.3.1.35
   N-Acetylornithine + L-Glutamate ⇌ Ornithine + N-Acetyl-L-glutamate  (cytosol)
   Genes: SHJ85322.1

9. N2-Acetyl-L-ornithine amidohydrolase (rxn00469_c0), EC 3.5.1.14, 3.5.1.16
   H2O + N-Acetylornithine ⇌ Acetate + Ornithine  (cytosol)
   Genes: SHK20482.1

10. N-acetyl-L-citrulline amidohydrolase (rxn15972_c0), EC 3.5.1.16
   N-Acetyl-L-citrulline + H2O ⇌ Acetate + Citrulline  (cytosol)
   Genes: SHK20482.1

11. Carbamoyl-phosphate:L-ornithine carbamoyltransferase (rxn01019_c0), EC 2.1.3.3
   Ornithine + Carbamoylphosphate → Phosphate + H+ + Citrulline  (cytosol)
   Genes: SHJ94476.1

12. ATP:N-acetyl-L-glutamate 5-phosphotransferase (rxn01917_c0), EC 2.7.2.8
   ATP + N-Acetyl-L-glutamate ⇌ n-acetylglutamyl-phosphate + ADP  (cytosol)
   Genes: SHJ85352.1

13. N-acetyl-L-glutamate-5-semialdehyde:NADP+ 5-oxidoreductase (phosphrylating) (rxn02465_c0), EC 1.2.1.38
   NADPH + H+ + n-acetylglutamyl-phosphate → NADP + Phosphate + 2-Acetamido-5-oxopentanoate  (cytosol)
   Genes: SHJ85282.1

14. 4-Aminobutyraldehyde:NAD+ oxidoreductase (rxn01459_c0), EC 1.2.1.3
   4-Aminobutanal + H2O + NADP → NADPH + 2 H+ + GABA  (cytosol)
   Genes: SHK26974.1

15. 4-aminobutanal:NAD+ 1-oxidoreductase (rxn01851_c0), EC 1.2.1.-, 1.2.1.19, 1.2.1.3
   H2O + NAD + 4-Aminobutanal → NADH + 2 H+ + GABA  (cytosol)
   Genes: SHK26974.1

Genes: SHJ85209.1, SHJ85322.1, SHJ89738.1, SHK89507.1, SHJ85370.1, SHJ85352.1, SHJ50025.1, SHK20482.1, SHK26974.1, SHJ85235.1, SHJ85282.1, SHJ94476.1